O-glycan degradation in Staphylococcus epidermidis NIHLM087
Subsystem of AGORA2 Staphylococcus epidermidis NIHLM087, a genome-scale metabolic model of Staphylococcus epidermidis NIHLM087, version 2.01. It holds 4 reactions and 1 gene.

1. GD1b synthase (GD1BS)
   CMP-N-acetyl-beta-neuraminate(2-) + ganglioside GM1 <-> CMP + GD1b + H+  (cytosol)
   Genes: HMPREF9993_RS04315

2. GD2 synthase (GD2S)
   N-Acetyl-D-galactosaminyl-1,4-beta-N-acetylneuraminyl-2,3-alpha-D- galactosyl-1,4-beta-D-glucosylceramide + CMP-N-acetyl-beta-neuraminate(2-) <-> CMP + GD2 + H+  (cytosol)
   Genes: HMPREF9993_RS04315

3. GQ1 synthase (GQ1S)
   CMP-N-acetyl-beta-neuraminate(2-) + GT1a <-> CMP + GQ1 + H+  (cytosol)
   Genes: HMPREF9993_RS04315

4. GT1b synthase (GT1BS)
   CMP-N-acetyl-beta-neuraminate(2-) + N-acetylneuraminosyl-D-galactosyl-N-acetyl-D-galactosaminyl-(N-acetylneuraminosyl)-D-galactosyl-D-glucosylceramide dianion <-> CMP + GT1b + H+  (cytosol)
   Genes: HMPREF9993_RS04315